One subsystem of ipbe_liver_stanway2019 (maureencarey/paradigm), a genome-scale metabolic model of an organism or community that the file does not name: 43 reactions.

reaction | equation | compartment | EC | gene rule | PMID
tRNA synthesis cytosol | 158 H2O + 189 ATP + 10 GTP + 9 CTP + 30 UTP → 158 ADP + 158 Orthophosphate + 79 Diphosphate + tRNA precursor | cytosol | - | - | -
tRNA synthesis apicoplast | 161 H2O + 190 ATP + 10 GTP + 11 CTP + 30 UTP → 158 ADP + 158 Orthophosphate + 82 Diphosphate + tRNA | apicoplast | - | - | -
tRNATyr_a | tRNA → tRNA(Tyr) | apicoplast | - | - | -
tRNAAla_a | tRNA → tRNA(Ala) | apicoplast | - | - | -
tRNAArg_a | tRNA → tRNA(Arg) | apicoplast | - | - | -
tRNAAsn_a | tRNA → tRNA(Asn) | apicoplast | - | - | -
tRNAAsp_a | tRNA → tRNA(Asp) | apicoplast | - | - | -
tRNACys_a | tRNA → tRNA(Cys) | apicoplast | - | - | -
tRNAGln_a | tRNA → tRNA(Gln) | apicoplast | - | - | -
tRNAGlu_a | tRNA → tRNA(Glu) | apicoplast | - | - | -
tRNAGly_a | tRNA → tRNA(Gly) | apicoplast | - | - | -
tRNAHis_a | tRNA → tRNA(His) | apicoplast | - | - | -
tRNAIle_a | tRNA → tRNA(Ile) | apicoplast | - | - | -
tRNALeu_a | tRNA → tRNA(Leu) | apicoplast | - | - | -
tRNALys_a | tRNA → tRNA(Lys) | apicoplast | - | - | -
tRNAMet_a | tRNA → tRNA(Met) | apicoplast | - | - | -
tRNAPhe_a | tRNA → tRNA(Phe) | apicoplast | - | - | -
tRNAPro_a | tRNA → tRNA(Pro) | apicoplast | - | - | -
tRNASer_a | tRNA → tRNA(Ser) | apicoplast | - | - | -
tRNAThr_a | tRNA → tRNA(Thr) | apicoplast | - | - | -
tRNATrp_a | tRNA → tRNA(Trp) | apicoplast | - | - | -
tRNAVal_a | tRNA → tRNA(Val) | apicoplast | - | - | -
tRNATyr_c | tRNA with a 3' CCA end → tRNA(Tyr) | cytosol | - | - | -
tRNAAla_c | tRNA with a 3' CCA end → tRNA(Ala) | cytosol | - | - | -
tRNAArg_c | tRNA with a 3' CCA end → tRNA(Arg) | cytosol | - | - | -
tRNAAsn_c | tRNA with a 3' CCA end → tRNA(Asn) | cytosol | - | - | -
tRNAAsp_c | tRNA with a 3' CCA end → tRNA(Asp) | cytosol | - | - | -
tRNACys_c | tRNA with a 3' CCA end → tRNA(Cys) | cytosol | - | - | -
tRNAGln_c | tRNA with a 3' CCA end → tRNA(Gln) | cytosol | - | - | -
tRNAGlu_c | tRNA with a 3' CCA end → tRNA(Glu) | cytosol | - | - | -
tRNAGly_c | tRNA with a 3' CCA end → tRNA(Gly) | cytosol | - | - | -
tRNAHis_c | tRNA with a 3' CCA end → tRNA(His) | cytosol | - | - | -
tRNAIle_c | tRNA with a 3' CCA end → tRNA(Ile) | cytosol | - | - | -
tRNALeu_c | tRNA with a 3' CCA end → tRNA(Leu) | cytosol | - | - | -
tRNALys_c | tRNA with a 3' CCA end → tRNA(Lys) | cytosol | - | - | -
tRNAMet_c | tRNA with a 3' CCA end → tRNA(Met) | cytosol | - | - | -
tRNAPhe_c | tRNA with a 3' CCA end → tRNA(Phe) | cytosol | - | - | -
tRNAPro_c | tRNA with a 3' CCA end → tRNA(Pro) | cytosol | - | - | -
tRNASer_c | tRNA with a 3' CCA end → tRNA(Ser) | cytosol | - | - | -
tRNAThr_c | tRNA with a 3' CCA end → tRNA(Thr) | cytosol | - | - | -
tRNATrp_c | tRNA with a 3' CCA end → tRNA(Trp) | cytosol | - | - | -
tRNAVal_c | tRNA with a 3' CCA end → tRNA(Val) | cytosol | - | - | -
tRNASec_c | tRNA with a 3' CCA end → tRNA(Sec) | cytosol | - | - | -

Subsystem: tRNA biosynthesis